# Oxidative phosphorylation - Leptolyngbya sp. BL0902
KEGG pathway lepb00190
Organism: Leptolyngbya sp. BL0902 (Prokaryotes > Bacteria > Cyanobacteriota > Leptolyngbya)
Genes are placed on KEGG's reference pathway by orthology. The organism may not use every step.
Only part of this genome's gene assignments is listed here.
Class: Metabolism > Energy metabolism

## Reactions
Ubiquinone + NADH + H+ => Ubiquinol + NAD+. Ubiquinone + NADH + H+ + 4 H+ <=> Ubiquinol + NAD+ + 4 H+ (R11945, EC 7.1.1.2). Catalysed by NAD(P)H-quinone oxidoreductase subunit 3: GFS31_30650; NAD(P)H-quinone oxidoreductase subunit J: GFS31_30630.

## Other genes on the map
GFS31_11760: F0F1 ATP synthase subunit A [K02108]
GFS31_03440: ATP synthase F0 subcomplex subunit B [K02109]
GFS31_11800: F0F1 ATP synthase subunit delta [K02113]
GFS31_03510: ATP synthase F0F1 subunit epsilon [K02114]
GFS31_00520: F1F0 ATPase F1 subunit gamma [K02115]

## Modules complete in this genome
NAD(P)H:quinone oxidoreductase, chloroplasts and cyanobacteria (M00145)
F-type ATPase, prokaryotes and chloroplasts (M00157)
